One subsystem of AGORA2 Staphylococcus aureus subsp aureus 21252, a genome-scale metabolic model of Staphylococcus aureus subsp aureus 21252, version 2.01: 11 reactions and 12 genes.

1. adenylsuccinate lyase, EC 4.3.2.2
   N6-(1,2-Dicarboxyethyl)-AMP <=> AMP + Fumarate  (cytosol)
   Genes: SA21252_RS16805

2. adenylosuccinate lyase, EC 4.3.2.2
   (S)-2-[5-Amino-1-(5-phospho-D-ribosyl)imidazole-4-carboxamido]succinate <=> 5-Amino-1-(5-Phospho-D-ribosyl)imidazole-4-carboxamide + Fumarate  (cytosol)
   Genes: SA21252_RS16805

3. Phosphoribosylaminoimidazolecarboxamide Formyltransferase, EC 2.1.2.3
   10-Formyltetrahydrofolate + 5-Amino-1-(5-Phospho-D-ribosyl)imidazole-4-carboxamide <=> 5-Formamido-1-(5-phospho-D-ribosyl)imidazole-4-carboxamide + 5,6,7,8-Tetrahydrofolate  (cytosol)
   Genes: 904743.3.2058_12.peg

4. IMP Cyclohydrolase, EC 2.1.2.3, 3.5.4.10
   H2O + IMP <=> 5-Formamido-1-(5-phospho-D-ribosyl)imidazole-4-carboxamide  (cytosol)
   Genes: 904743.3.2058_12.peg

5. Glutamine Phosphoribosyldiphosphate Amidotransferase, EC 2.4.2.14
   L-glutamine + H2O + 5-Phospho-alpha-D-ribose 1-diphosphate => L-glutamate + Diphosphate + 5-Phospho-beta-D-ribosylamine  (cytosol)
   Genes: 904743.3.2055.peg

6. phosphoribosylglycinamide synthetase, EC 6.3.4.13
   ATP + Glycine + 5-Phospho-beta-D-ribosylamine => ADP + N1-(5-Phospho-D-ribosyl)glycinamide + H+ + phosphate  (cytosol)
   Genes: 904743.3.2059.peg

7. phosphoribosylglycinamide formyltransferase, irreversible, EC 2.1.2.2
   10-Formyltetrahydrofolate + N1-(5-Phospho-D-ribosyl)glycinamide => N2-Formyl-N1-(5-phospho-D-ribosyl)glycinamide + H+ + 5,6,7,8-Tetrahydrofolate  (cytosol)
   Genes: 904743.3.2057_3.peg

8. Phosphoribosylformylglycinamidine Synthase, EC 6.3.5.3
   ATP + N2-Formyl-N1-(5-phospho-D-ribosyl)glycinamide + L-glutamine + H2O => ADP + 2-(Formamido)-N1-(5-phospho-D-ribosyl)acetamidine + L-glutamate + H+ + phosphate  (cytosol)
   Genes: 904743.3.2052_7.peg or 904743.3.2053_6.peg or 904743.3.2054_5.peg

9. phosphoribosylaminoimidazole synthase, EC 6.3.3.1
   ATP + 2-(Formamido)-N1-(5-phospho-D-ribosyl)acetamidine => ADP + 5-amino-1-(5-phospho-D-ribosyl)imidazole + 2 H+ + phosphate  (cytosol)
   Genes: 904743.3.2056_8.peg

10. Phosphoribosylaminoimidazole carboxylase, EC 4.1.1.21
   5-amino-1-(5-phospho-D-ribosyl)imidazole + ATP + Bicarbonate => 5-amino-1-(5-phospho-D-ribosyl)imidazole-4-carboxylate + ADP + H+ + phosphate  (cytosol)
   Genes: 904743.3.2049_22.peg or 904743.3.2050_9.peg

11. phosphoribosylaminoimidazolesuccinocarboxamide synthase, EC 6.3.2.6
   5-amino-1-(5-phospho-D-ribosyl)imidazole-4-carboxylate + L-aspartate + ATP => (S)-2-[5-Amino-1-(5-phospho-D-ribosyl)imidazole-4-carboxamido]succinate + ADP + H+ + phosphate  (cytosol)
   Genes: 904743.3.2051_10.peg

Genes: SA21252_RS16805, 904743.3.2058_12.peg, 904743.3.2049_22.peg, 904743.3.2050_9.peg, 904743.3.2057_3.peg, 904743.3.2055.peg, 904743.3.2059.peg, 904743.3.2056_8.peg, 904743.3.2051_10.peg, 904743.3.2052_7.peg, 904743.3.2053_6.peg, 904743.3.2054_5.peg

Subsystem: Purine synthesis